Glycerolipid metabolism in Helicobacter pylori PeCan4
Subsystem of 765963.4 (emmamglass/PATHGENN), a genome-scale metabolic model of Helicobacter pylori PeCan4. It holds 3 reactions and 4 genes.
The model file names no subsystems; reactions are grouped by the subsystem or pathway that their identifiers have in BiGG, VMH, KEGG or MetaCyc, so a group may be only a fragment of its pathway.
Gene identifiers with a prefix, such as mhw:ACT01_07725, appear to be sequence matches in KEGG and can belong to other species.

reaction | equation | compartment | EC | gene rule | PMID
Phosphatidylglycerol:Membrane-Derived-Oligosaccharide-D-Glucose Glycerophosphotransferase | Phosphatidylglycerol + Diglucosyl-diacylglycerol <=> Glycerophosphoglycoglycerolipid + 1,2-Diacyl-sn-glycerol | cytosol | 2.7.8.20 | mhw:ACT01_07725 or rxy:Rxyl_0854 | -
ATP:1,2-diacylglycerol 3-phosphotransferase | 1,2-Diacyl-sn-glycerol + ATP <=> 1,2-diacyl-sn-glycerol 3-phosphate + ADP + H+ | cytosol | 2.7.1.107 | hpc:HPPC_03280 | -
UDPglucose:1,2-diacylglycerol 3-D-glucosyltransferase | UDP-glucose + 1,2-Diacyl-sn-glycerol <=> Glcbeta1->3acyl2Gro + UDP | cytosol | 2.4.1.157, 2.4.1.336 | mpz:Marpi_0366 | -